# Lysine biosynthesis - Burkholderia mallei ATCC 23344
KEGG pathway bma00300
Organism: Burkholderia mallei ATCC 23344 (Prokaryotes > Bacteria > Betaproteobacteria > Burkholderia)
The steps and any description are KEGG's general ones. This genome's genes are matched to them by orthology.
Class: Metabolism > Amino acid metabolism

Lysine biosynthesis, succinyl-DAP pathway, aspartate => lysine (module M00016, complete in this genome)
1. L-Aspartate => 4-Phospho-L-aspartate. ATP + L-Aspartate <=> ADP + 4-Phospho-L-aspartate (R00480, EC 2.7.2.4). Catalysed by aspartate kinase: BMA1652.
2. 4-Phospho-L-aspartate => L-Aspartate 4-semialdehyde. L-Aspartate 4-semialdehyde + Orthophosphate + NADP+ <=> 4-Phospho-L-aspartate + NADPH + H+ (R02291, EC 1.2.1.11). Catalysed by aspartate-semialdehyde dehydrogenase: asd (BMAA1725).
3. L-Aspartate 4-semialdehyde => (2S,4S)-4-Hydroxy-2,3,4,5-tetrahydrodipicolinate. L-Aspartate 4-semialdehyde + Pyruvate <=> (2S,4S)-4-Hydroxy-2,3,4,5-tetrahydrodipicolinate + H2O (R10147, EC 4.3.3.7). Catalysed by 4-hydroxy-tetrahydrodipicolinate synthase: dapA (BMA1678), BMA1958.
4. (2S,4S)-4-Hydroxy-2,3,4,5-tetrahydrodipicolinate => 2,3,4,5-Tetrahydrodipicolinate. 2,3,4,5-Tetrahydrodipicolinate + NAD+ + H2O <=> (2S,4S)-4-Hydroxy-2,3,4,5-tetrahydrodipicolinate + NADH + H+ (R04198, EC 1.17.1.8). Catalysed by 4-hydroxy-tetrahydrodipicolinate reductase: dapB (BMA2456). Alternatively: 2,3,4,5-Tetrahydrodipicolinate + NADP+ + H2O <=> (2S,4S)-4-Hydroxy-2,3,4,5-tetrahydrodipicolinate + NADPH + H+ (R04199, EC 1.17.1.8). Catalysed by 4-hydroxy-tetrahydrodipicolinate reductase: dapB.
5. 2,3,4,5-Tetrahydrodipicolinate => N-Succinyl-2-L-amino-6-oxoheptanedioate. Succinyl-CoA + 2,3,4,5-Tetrahydrodipicolinate + H2O <=> CoA + N-Succinyl-2-L-amino-6-oxoheptanedioate (R04365, EC 2.3.1.117). Catalysed by 2,3,4,5-tetrahydropyridine-2,6-dicarboxylate N-succinyltransferase: dapD (BMA1566).
6. N-Succinyl-2-L-amino-6-oxoheptanedioate <=> N-Succinyl-LL-2,6-diaminoheptanedioate. N-Succinyl-LL-2,6-diaminoheptanedioate + 2-Oxoglutarate <=> N-Succinyl-2-L-amino-6-oxoheptanedioate + L-Glutamate (R04475, EC 2.6.1.17). Catalysed by acetylornithine/N-succinyldiaminopimelate aminotransferase: argD (BMA1967); N-succinyldiaminopimelate aminotransferase: BMA1565.
7. N-Succinyl-LL-2,6-diaminoheptanedioate => LL-2,6-Diaminoheptanedioate. N-Succinyl-LL-2,6-diaminoheptanedioate + H2O <=> Succinate + LL-2,6-Diaminoheptanedioate (R02734, EC 3.5.1.18). Catalysed by succinyl-diaminopimelate desuccinylase: dapE (BMA1568).
8. LL-2,6-Diaminoheptanedioate <=> meso-2,6-Diaminoheptanedioate (R02735, EC 5.1.1.7). Catalysed by diaminopimelate epimerase: dapF (BMA3260).
9. meso-2,6-Diaminoheptanedioate => L-Lysine. meso-2,6-Diaminoheptanedioate <=> L-Lysine + CO2 (R00451, EC 4.1.1.20). Catalysed by diaminopimelate decarboxylase: lysA (BMA2756), BMA3159, BMAA1455.

Further reactions
  2-Oxoadipate <=> L-2-Aminoadipate. L-2-Aminoadipate + 2-Oxoglutarate <=> 2-Oxoadipate + L-Glutamate (R01939, EC 2.6.1.39). Catalysed by 2-aminoadipate transaminase: BMA1952, BMAA0778.
  meso-2,6-Diaminoheptanedioate => UDP-N-acetylmuramoyl-L-alanyl-gamma-D-glutamyl-meso-2,6-diaminopimelate. ATP + UDP-N-acetylmuramoyl-L-alanyl-D-glutamate + meso-2,6-Diaminoheptanedioate <=> ADP + Orthophosphate + UDP-N-acetylmuramoyl-L-alanyl-gamma-D-glutamyl-meso-2,6-diaminopimelate (R02788, EC 6.3.2.13). Catalysed by UDP-N-acetylmuramoyl-L-alanyl-D-glutamate--2,6-diaminopimelate ligase: murE (BMA2556).
  UDP-N-acetylmuramoyl-L-alanyl-gamma-D-glutamyl-meso-2,6-diaminopimelate => UDP-N-acetylmuramoyl-L-alanyl-D-glutamyl-6-carboxy-L-lysyl-D-alanyl-D-alanine. ATP + UDP-N-acetylmuramoyl-L-alanyl-gamma-D-glutamyl-meso-2,6-diaminopimelate + D-Alanyl-D-alanine <=> ADP + Orthophosphate + UDP-N-acetylmuramoyl-L-alanyl-D-glutamyl-6-carboxy-L-lysyl-D-alanyl-D-alanine (R04617, EC 6.3.2.10). Catalysed by UDP-N-acetylmuramoyl-tripeptide--D-alanyl-D-alanine ligase: murF (BMA2555).
  L-Homoserine <=> L-Aspartate 4-semialdehyde. L-Homoserine + NAD+ <=> L-Aspartate 4-semialdehyde + NADH + H+ (R01773, EC 1.1.1.3). Catalysed by homoserine dehydrogenase: hom (BMA1385).
  L-Homoserine <=> L-Aspartate 4-semialdehyde. L-Homoserine + NADP+ <=> L-Aspartate 4-semialdehyde + NADPH + H+ (R01775, EC 1.1.1.3). Catalysed by homoserine dehydrogenase: hom.

Modules complete in this genome
  Lysine biosynthesis, succinyl-DAP pathway, aspartate => lysine (M00016)
